A KEGG organism pathway
Organism: Yersinia pseudotuberculosis EP2/+ (Prokaryotes > Bacteria > Enterobacteria > Yersinia)
Derived from the reference map by orthology, which does not show that the pathway is active here.

[Reactions]
* Malonyl-CoA + Acyl-carrier protein => Malonyl-[acyl-carrier protein]. Malonyl-CoA + Acyl-carrier protein <=> CoA + Malonyl-[acyl-carrier protein] (R01626, EC 2.3.1.39). Catalysed by [acyl-carrier-protein] S-malonyltransferase: fabD (BZ20_3736), pksC (BZ20_488).
* Apo-[acyl-carrier protein] => Acyl-carrier protein. CoA + Apo-[acyl-carrier protein] <=> Adenosine 3',5'-bisphosphate + Acyl-carrier protein (R01625, EC 2.7.8.7). Catalysed by holo-[acyl-carrier protein] synthase: acpS (BZ20_3289); enterobactin synthetase component D / holo-[acyl-carrier protein] synthase: BZ20_373.

[Other genes on the map]
* acpP (BZ20_3738): acyl carrier protein [K02078]

The pathway described above: Mycolic acid biosynthesis - Yersinia pseudotuberculosis EP2/+
KEGG pathway ypr00074
Class: Metabolism > Lipid metabolism
